AGORA2 Escherichia coli 96 0932: Fatty acid synthesis
Organism: Escherichia coli 96 0932
132 reactions and 14 genes.

- 10-methyl-trans-undec-2-enoyl-ACP + proton + Nicotinamide adenine dinucleotide - reduced → 10-methyl-undecanoyl-ACP + Nicotinamide adenine dinucleotide in the cytosol. 10-methyl-trans-undec-2-enoyl-ACPNAD+ oxidoreductase (A-specific) (EC 1.3.1.9), encoded by EC960932_RS15625.
- 10-methyl-undecanoyl-ACP + proton + Malonyl-[acyl-carrier protein] → 12-methyl-3-oxo-tridecanoyl-ACP + acyl carrier protein + Carbon dioxide in the cytosol. 10-methyl-undecanoyl-ACPmalonyl-[acyl-carrier-protein] C-acyltransferase (decarboxylating) (EC 2.3.1.41), encoded by EC960932_RS17365 and (EC960932_RS17345 or EC960932_RS18050).
- 12-methyl-3-oxo-tridecanoyl-ACP + proton + Nicotinamide adenine dinucleotide phosphate - reduced ⇌ 12-methyl-3-hydroxy-tridecanoyl-ACP + Nicotinamide adenine dinucleotide phosphate in the cytosol. 12-methyl-3-oxo-tridecanoyl-ACPNADP+ oxidoreductase (EC 1.1.1.100), encoded by EC960932_RS18070 or EC960932_RS17355.
- acyl carrier protein + Carbon dioxide + Water + Myristoyl-ACP (n-C14:0ACP) + 2 Nicotinamide adenine dinucleotide phosphate → Dodecanoyl-ACP (n-C12:0ACP) + 3 proton + Malonyl-[acyl-carrier protein] + 2 Nicotinamide adenine dinucleotide phosphate - reduced in the cytosol. Fatty-acyl-ACP synthase (n-C14:0ACP), reversed, no gene assigned.
- Dodecanoyl-ACP (n-C12:0ACP) + proton + Malonyl-[acyl-carrier protein] → 3-Oxotetradecanoyl-[acyl-carrier protein] + acyl carrier protein + Carbon dioxide in the cytosol. 3-oxoacyl-[acyl-carrier-protein] synthase (n-C14:0) (EC 2.3.1.41), encoded by ((EC960932_RS18050 or EC960932_RS17345) and EC960932_RS17365) or EC960932_RS09745.
- 3-Oxotetradecanoyl-[acyl-carrier protein] + proton + Nicotinamide adenine dinucleotide phosphate - reduced ⇌ (R)-3-Hydroxytetradecanoyl-[acyl-carrier protein] + Nicotinamide adenine dinucleotide phosphate in the cytosol. 3-oxoacyl-[acyl-carrier-protein] reductase (n-C14:0) (EC 1.1.1.100), encoded by EC960932_RS17355 or EC960932_RS18070.
- (R)-3-Hydroxytetradecanoyl-[acyl-carrier protein] → Water + trans-Tetradec-2-enoyl-[acyl-carrier protein] in the cytosol. 3-hydroxyacyl-[acyl-carrier-protein] dehydratase (n-C14:0) (EC 4.2.1.59), no gene assigned.
- proton + Nicotinamide adenine dinucleotide - reduced + trans-Tetradec-2-enoyl-[acyl-carrier protein] → Myristoyl-ACP (n-C14:0ACP) + Nicotinamide adenine dinucleotide in the cytosol. enoyl-[acyl-carrier-protein] reductase (NADH) (n-C14:0) (EC 1.3.1.9), encoded by EC960932_RS15625.
- proton + Malonyl-[acyl-carrier protein] + Myristoyl-ACP (n-C14:0ACP) → 3-Oxohexadecanoyl-[acyl-carrier protein] + acyl carrier protein + Carbon dioxide in the cytosol. 3-oxoacyl-[acyl-carrier-protein] synthase (n-C16:0) (EC 2.3.1.41), encoded by (EC960932_RS17365 and (EC960932_RS18050 or EC960932_RS17345)) or EC960932_RS09745.
- 3-Oxohexadecanoyl-[acyl-carrier protein] + proton + Nicotinamide adenine dinucleotide phosphate - reduced ⇌ R-3-hydroxypalmitoyl-[acyl-carrier protein] + Nicotinamide adenine dinucleotide phosphate in the cytosol. 3-oxoacyl-[acyl-carrier-protein] reductase (n-C16:0) (EC 1.1.1.100), encoded by EC960932_RS18070 or EC960932_RS17355.
- R-3-hydroxypalmitoyl-[acyl-carrier protein] → Water + trans-Hexadec-2-enoyl-[acyl-carrier protein] in the cytosol. 3-hydroxyacyl-[acyl-carrier-protein] dehydratase (n-C16:0) (EC 4.2.1.59), no gene assigned.
- proton + Nicotinamide adenine dinucleotide - reduced + trans-Hexadec-2-enoyl-[acyl-carrier protein] → Nicotinamide adenine dinucleotide + Palmitoyl-ACP (n-C16:0ACP) in the cytosol. enoyl-[acyl-carrier-protein] reductase (NADH) (n-C16:0) (EC 1.3.1.9), encoded by EC960932_RS15625.
- proton + Malonyl-[acyl-carrier protein] + Palmitoyl-ACP (n-C16:0ACP) → 3-Oxooctadecanoyl-[acyl-carrier protein] + acyl carrier protein + Carbon dioxide in the cytosol. 3-oxoacyl-[acyl-carrier-protein] synthase (n-C18:0) (EC 2.3.1.41), encoded by (EC960932_RS18050 or EC960932_RS17345) and EC960932_RS17365.
- 3-Oxooctadecanoyl-[acyl-carrier protein] + proton + Nicotinamide adenine dinucleotide phosphate - reduced ⇌ (R)-3-Hydroxyoctadecanoyl-[acyl-carrier protein] + Nicotinamide adenine dinucleotide phosphate in the cytosol. 3-oxoacyl-[acyl-carrier-protein] reductase (n-C18:0) (EC 1.1.1.100), encoded by EC960932_RS17355 or EC960932_RS18070.
- (R)-3-Hydroxyoctadecanoyl-[acyl-carrier protein] → Water + trans-octadec-2-enoyl-[acyl-carrier protein] in the cytosol. 3-hydroxyacyl-[acyl-carrier-protein] dehydratase (n-C18:0) (EC 4.2.1.59), no gene assigned.
- proton + Nicotinamide adenine dinucleotide - reduced + trans-octadec-2-enoyl-[acyl-carrier protein] → Nicotinamide adenine dinucleotide + Octadecanoyl-ACP (n-C18:0ACP) in the cytosol. enoyl-[acyl-carrier-protein] reductase (NADH) (n-C18:0) (EC 1.3.1.9), encoded by EC960932_RS15625.
- proton + Malonyl-[acyl-carrier protein] + Octanoyl-ACP (n-C8:0ACP) → 3-Oxodecanoyl-[acyl-carrier protein] + acyl carrier protein + Carbon dioxide in the cytosol. 3-oxoacyl-[acyl-carrier-protein] synthase (n-C10:0) (EC 2.3.1.41), encoded by ((EC960932_RS17345 or EC960932_RS18050) and EC960932_RS17365) or EC960932_RS09745.
- 3-Oxodecanoyl-[acyl-carrier protein] + proton + Nicotinamide adenine dinucleotide phosphate - reduced ⇌ (R)-3-Hydroxydecanoyl-[acyl-carrier protein] + Nicotinamide adenine dinucleotide phosphate in the cytosol. 3-oxoacyl-[acyl-carrier-protein] reductase (n-C10:0) (EC 1.1.1.100), encoded by EC960932_RS17355 or EC960932_RS18070.
- (R)-3-Hydroxydecanoyl-[acyl-carrier protein] → Water + trans-Dec-2-enoyl-[acyl-carrier protein] in the cytosol. 3-hydroxyacyl-[acyl-carrier-protein] dehydratase (n-C10:0) (EC 4.2.1.59), no gene assigned.
- proton + Nicotinamide adenine dinucleotide - reduced + trans-Dec-2-enoyl-[acyl-carrier protein] → Decanoyl-ACP (n-C10:0ACP) + Nicotinamide adenine dinucleotide in the cytosol. enoyl-[acyl-carrier-protein] reductase (NADH) (n-C10:0) (EC 1.3.1.9), encoded by EC960932_RS15625.
- Decanoyl-ACP (n-C10:0ACP) + proton + Malonyl-[acyl-carrier protein] → 3-Oxododecanoyl-[acyl-carrier protein] + acyl carrier protein + Carbon dioxide in the cytosol. 3-oxoacyl-[acyl-carrier-protein] synthase (n-C12:0) (EC 2.3.1.41), encoded by ((EC960932_RS17345 or EC960932_RS18050) and EC960932_RS17365) or EC960932_RS09745.
- 3-Oxododecanoyl-[acyl-carrier protein] + proton + Nicotinamide adenine dinucleotide phosphate - reduced ⇌ (R)-3-Hydroxydodecanoyl-[acyl-carrier protein] + Nicotinamide adenine dinucleotide phosphate in the cytosol. 3-oxoacyl-[acyl-carrier-protein] reductase (n-C12:0) (EC 1.1.1.100), encoded by EC960932_RS18070 or EC960932_RS17355.
- (R)-3-Hydroxydodecanoyl-[acyl-carrier protein] → Water + trans-Dodec-2-enoyl-[acyl-carrier protein] in the cytosol. 3-hydroxyacyl-[acyl-carrier-protein] dehydratase (n-C12:0) (EC 4.2.1.59), no gene assigned.
- proton + Nicotinamide adenine dinucleotide - reduced + trans-Dodec-2-enoyl-[acyl-carrier protein] → Dodecanoyl-ACP (n-C12:0ACP) + Nicotinamide adenine dinucleotide in the cytosol. enoyl-[acyl-carrier-protein] reductase (NADH) (n-C12:0) (EC 1.3.1.9), encoded by EC960932_RS15625.
- 10-methyl-dodecanoyl-ACP + proton + Malonyl-[acyl-carrier protein] → 12-methyl-3-oxo-tetra-decanoyl-ACP + acyl carrier protein + Carbon dioxide in the cytosol. 10-methyl-dodecanoyl-ACPmalonyl-[acyl-carrier-protein] C-acyltransferase (decarboxylating) (EC 2.3.1.41), encoded by (EC960932_RS17345 or EC960932_RS18050) and EC960932_RS17365.
- 12-methyl-3-oxo-tetra-decanoyl-ACP + proton + Nicotinamide adenine dinucleotide phosphate - reduced ⇌ 12-methyl-3-hydroxy-tetra-decanoyl-ACP + Nicotinamide adenine dinucleotide phosphate in the cytosol. 12-methyl-3-oxo-tetra-decanoyl-ACPNADP+ oxidoreductase (EC 1.1.1.100), encoded by EC960932_RS17355 or EC960932_RS18070.
- 12-methyl-3-hydroxy-tetra-decanoyl-ACP → 12-methyl-trans-tetra-dec-2-enoyl-ACP + Water in the cytosol. 12-methyl-3-hydroxy-tetra-decanoyl-ACP hydro-lyase (EC 4.2.1.59), no gene assigned.
- 12-methyl-trans-tetra-dec-2-enoyl-ACP + proton + Nicotinamide adenine dinucleotide - reduced → 12-methyl-tetra-decanoyl-ACP + Nicotinamide adenine dinucleotide in the cytosol. 12-methyl-trans-tetra-dec-2-enoyl-ACPNAD+ oxidoreductase (A-specific) (EC 1.3.1.9), encoded by EC960932_RS15625.
- 12-methyl-tetra-decanoyl-ACP + proton + Malonyl-[acyl-carrier protein] → 14-methyl-3-oxo-hexa-decanoyl-ACP + acyl carrier protein + Carbon dioxide in the cytosol. 12-methyl-tetra-decanoyl-ACPmalonyl-[acyl-carrier-protein] C-acyltransferase (decarboxylating) (EC 2.3.1.41), encoded by EC960932_RS17365 and (EC960932_RS18050 or EC960932_RS17345).
- 14-methyl-3-oxo-hexa-decanoyl-ACP + proton + Nicotinamide adenine dinucleotide phosphate - reduced ⇌ 14-methyl-3-hydroxy-hexa-decanoyl-ACP + Nicotinamide adenine dinucleotide phosphate in the cytosol. 14-methyl-3-oxo-hexa-decanoyl-ACPNADP+ oxidoreductase (EC 1.1.1.100), encoded by EC960932_RS18070 or EC960932_RS17355.
- 14-methyl-3-hydroxy-hexa-decanoyl-ACP → 14-methyl-trans-hexa-dec-2-enoyl-ACP + Water in the cytosol. 14-methyl-3-hydroxy-hexa-decanoyl-ACP hydro-lyase (EC 4.2.1.59), no gene assigned.
- 14-methyl-trans-hexa-dec-2-enoyl-ACP + proton + Nicotinamide adenine dinucleotide - reduced → 14-methyl-hexa-decanoyl-ACP + Nicotinamide adenine dinucleotide in the cytosol. 14-methyl-trans-hexa-dec-2-enoyl-ACPNAD+ oxidoreductase (A-specific) (EC 1.3.1.9), encoded by EC960932_RS15625.
- 11-methyl-dodecanoyl-ACP + proton + Malonyl-[acyl-carrier protein] → 13-methyl-3-oxo-tetra-decanoyl-ACP + acyl carrier protein + Carbon dioxide in the cytosol. 11-methyl-dodecanoyl-ACPmalonyl-[acyl-carrier-protein] C-acyltransferase (decarboxylating) (EC 2.3.1.41), encoded by EC960932_RS17365 and (EC960932_RS18050 or EC960932_RS17345).
- 13-methyl-3-oxo-tetra-decanoyl-ACP + proton + Nicotinamide adenine dinucleotide phosphate - reduced ⇌ 13-methyl-3-hydroxy-tetra-decanoyl-ACP + Nicotinamide adenine dinucleotide phosphate in the cytosol. 13-methyl-3-oxo-tetra-decanoyl-ACPNADP+ oxidoreductase (EC 1.1.1.100), encoded by EC960932_RS18070 or EC960932_RS17355.
- 13-methyl-3-hydroxy-tetra-decanoyl-ACP → 13-methyl-trans-tetra-dec-2-enoyl-ACP + Water in the cytosol. 13-methyl-3-hydroxy-tetra-decanoyl-ACP hydro-lyase (EC 4.2.1.59), no gene assigned.
- 13-methyl-trans-tetra-dec-2-enoyl-ACP + proton + Nicotinamide adenine dinucleotide - reduced → 13-methyl-tetra-decanoyl-ACP + Nicotinamide adenine dinucleotide in the cytosol. 13-methyl-trans-tetra-dec-2-enoyl-ACPNAD+ oxidoreductase (A-specific) (EC 1.3.1.9), encoded by EC960932_RS15625.
- 13-methyl-tetra-decanoyl-ACP + proton + Malonyl-[acyl-carrier protein] → 15-methyl-3-oxo-hexa-decanoyl-ACP + acyl carrier protein + Carbon dioxide in the cytosol. 13-methyl-tetra-decanoyl-ACPmalonyl-[acyl-carrier-protein] C-acyltransferase (decarboxylating) (EC 2.3.1.41), encoded by (EC960932_RS18050 or EC960932_RS17345) and EC960932_RS17365.
- 15-methyl-3-oxo-hexa-decanoyl-ACP + proton + Nicotinamide adenine dinucleotide phosphate - reduced ⇌ 15-methyl-3-hydroxy-hexa-decanoyl-ACP + Nicotinamide adenine dinucleotide phosphate in the cytosol. 15-methyl-3-oxo-hexa-decanoyl-ACPNADP+ oxidoreductase (EC 1.1.1.100), encoded by EC960932_RS18070 or EC960932_RS17355.
- 15-methyl-3-hydroxy-hexa-decanoyl-ACP → 15-methyl-trans-hexa-dec-2-enoyl-ACP + Water in the cytosol. 15-methyl-3-hydroxy-hexa-decanoyl-ACP hydro-lyase (EC 4.2.1.59), no gene assigned.
- 15-methyl-trans-hexa-dec-2-enoyl-ACP + proton + Nicotinamide adenine dinucleotide - reduced → 15-methyl-hexa-decanoyl-ACP + Nicotinamide adenine dinucleotide in the cytosol. 15-methyl-trans-hexa-dec-2-enoyl-ACPNAD+ oxidoreductase (A-specific) (EC 1.3.1.9), encoded by EC960932_RS15625.
- 12-methyl-tridecanoyl-ACP + proton + Malonyl-[acyl-carrier protein] → 14-methyl-3-oxo-pentadecanoyl-ACP + acyl carrier protein + Carbon dioxide in the cytosol. 12-methyl-tridecanoyl-ACPmalonyl-[acyl-carrier-protein] C-acyltransferase (decarboxylating) (EC 2.3.1.41), encoded by EC960932_RS17365 and (EC960932_RS17345 or EC960932_RS18050).
- 14-methyl-3-oxo-pentadecanoyl-ACP + proton + Nicotinamide adenine dinucleotide phosphate - reduced ⇌ 14-methyl-3-hydroxy-pentadecanoyl-ACP + Nicotinamide adenine dinucleotide phosphate in the cytosol. 14-methyl-3-oxo-pentadecanoyl-ACPNADP+ oxidoreductase (EC 1.1.1.100), encoded by EC960932_RS18070 or EC960932_RS17355.
- 2-methylpropionyl-ACP,isobutyryl-ACP + proton + Malonyl-[acyl-carrier protein] → 4-methyl-3-oxo-pentanoyl-ACP + acyl carrier protein + Carbon dioxide in the cytosol. 2-methylpropionyl-ACPmalonyl-[acyl-carrier-protein] C-acyltransferase (decarboxylating) (EC 2.3.1.41), encoded by EC960932_RS17365 and (EC960932_RS18050 or EC960932_RS17345).
- 4-methyl-3-oxo-pentanoyl-ACP + proton + Nicotinamide adenine dinucleotide phosphate - reduced ⇌ 4-methyl-3-hydroxy-pentanoyl-ACP + Nicotinamide adenine dinucleotide phosphate in the cytosol. 4-methyl-3-oxo-pentanoyl-ACPNADP+ oxidoreductase (EC 1.1.1.100), encoded by EC960932_RS17355 or EC960932_RS18070.
- 3-methylbutanoyl-ACP,isovaleryl-ACP + proton + Malonyl-[acyl-carrier protein] → 5-methyl-3-oxo-hexanoyl-ACP + acyl carrier protein + Carbon dioxide in the cytosol. 3-methylbutanoyl-ACPmalonyl-[acyl-carrier-protein] C-acyltransferase (decarboxylating) (EC 2.3.1.41), encoded by EC960932_RS17365 and (EC960932_RS18050 or EC960932_RS17345).
- 5-methyl-3-oxo-hexanoyl-ACP + proton + Nicotinamide adenine dinucleotide phosphate - reduced ⇌ 5-methyl-3-hydroxy-hexanoyl-ACP + Nicotinamide adenine dinucleotide phosphate in the cytosol. 5-methyl-3-oxo-hexanoyl-ACPNADP+ oxidoreductase (EC 1.1.1.100), encoded by EC960932_RS18070 or EC960932_RS17355.
- 5-methyl-3-hydroxy-hexanoyl-ACP → 5-methyl-trans-hex-2-enoyl-ACP + Water in the cytosol. 5-methyl-3-hydroxy-hexanoyl-ACP hydro-lyase (EC 4.2.1.59), no gene assigned.
- 5-methyl-trans-hex-2-enoyl-ACP + proton + Nicotinamide adenine dinucleotide - reduced → 5-methyl-hexanoyl-ACP + Nicotinamide adenine dinucleotide in the cytosol. 5-methyl-trans-hex-2-enoyl-ACPNAD+ oxidoreductase (A-specific) (EC 1.3.1.9), encoded by EC960932_RS15625.
- 5-methyl-hexanoyl-ACP + proton + Malonyl-[acyl-carrier protein] → 7-methyl-3-oxo-octanoyl-ACP + acyl carrier protein + Carbon dioxide in the cytosol. 5-methyl-hexanoyl-ACPmalonyl-[acyl-carrier-protein] C-acyltransferase (decarboxylating) (EC 2.3.1.41), encoded by (EC960932_RS18050 or EC960932_RS17345) and EC960932_RS17365.
- 7-methyl-3-oxo-octanoyl-ACP + proton + Nicotinamide adenine dinucleotide phosphate - reduced ⇌ 7-methyl-3-hydroxy-octanoyl-ACP + Nicotinamide adenine dinucleotide phosphate in the cytosol. 7-methyl-3-oxo-octanoyl-ACPNADP+ oxidoreductase (EC 1.1.1.100), encoded by EC960932_RS17355 or EC960932_RS18070.
- 7-methyl-3-hydroxy-octanoyl-ACP → 7-methyl-trans-oct-2-enoyl-ACP + Water in the cytosol. 7-methyl-3-hydroxy-octanoyl-ACP hydro-lyase (EC 4.2.1.59), no gene assigned.
- 7-methyl-trans-oct-2-enoyl-ACP + proton + Nicotinamide adenine dinucleotide - reduced → 7-methyl-octanoyl-ACP + Nicotinamide adenine dinucleotide in the cytosol. 7-methyl-trans-oct-2-enoyl-ACPNAD+ oxidoreductase (A-specific) (EC 1.3.1.9), encoded by EC960932_RS15625.
- 7-methyl-octanoyl-ACP + proton + Malonyl-[acyl-carrier protein] → 9-methyl-3-oxo-decanoyl-ACP + acyl carrier protein + Carbon dioxide in the cytosol. 7-methyl-octanoyl-ACPmalonyl-[acyl-carrier-protein] C-acyltransferase (decarboxylating) (EC 2.3.1.41), encoded by (EC960932_RS18050 or EC960932_RS17345) and EC960932_RS17365.
- 9-methyl-3-oxo-decanoyl-ACP + proton + Nicotinamide adenine dinucleotide phosphate - reduced ⇌ 9-methyl-3-hydroxy-decanoyl-ACP + Nicotinamide adenine dinucleotide phosphate in the cytosol. 9-methyl-3-oxo-decanoyl-ACPNADP+ oxidoreductase (EC 1.1.1.100), encoded by EC960932_RS17355 or EC960932_RS18070.
- 9-methyl-3-hydroxy-decanoyl-ACP → 9-methyl-trans-dec-2-enoyl-ACP + Water in the cytosol. 9-methyl-3-hydroxy-decanoyl-ACP hydro-lyase (EC 4.2.1.59), no gene assigned.
- 9-methyl-trans-dec-2-enoyl-ACP + proton + Nicotinamide adenine dinucleotide - reduced → 9-methyl-decanoyl-ACP + Nicotinamide adenine dinucleotide in the cytosol. 9-methyl-trans-dec-2-enoyl-ACPNAD+ oxidoreductase (A-specific) (EC 1.3.1.9), encoded by EC960932_RS15625.
- 9-methyl-decanoyl-ACP + proton + Malonyl-[acyl-carrier protein] → 11-methyl-3-oxo-dodecanoyl-ACP + acyl carrier protein + Carbon dioxide in the cytosol. 9-methyl-decanoyl-ACPmalonyl-[acyl-carrier-protein] C-acyltransferase (decarboxylating) (EC 2.3.1.41), encoded by (EC960932_RS17345 or EC960932_RS18050) and EC960932_RS17365.
- 11-methyl-3-oxo-dodecanoyl-ACP + proton + Nicotinamide adenine dinucleotide phosphate - reduced ⇌ 11-methyl-3-hydroxy-dodecanoyl-ACP + Nicotinamide adenine dinucleotide phosphate in the cytosol. 11-methyl-3-oxo-dodecanoyl-ACPNADP+ oxidoreductase (EC 1.1.1.100), encoded by EC960932_RS18070 or EC960932_RS17355.
- 11-methyl-3-hydroxy-dodecanoyl-ACP → 11-methyl-trans-dodec-2-enoyl-ACP + Water in the cytosol. 11-methyl-3-hydroxy-dodecanoyl-ACP hydro-lyase (EC 4.2.1.59), no gene assigned.
- 11-methyl-trans-dodec-2-enoyl-ACP + proton + Nicotinamide adenine dinucleotide - reduced → 11-methyl-dodecanoyl-ACP + Nicotinamide adenine dinucleotide in the cytosol. 11-methyl-trans-dodec-2-enoyl-ACPNAD+ oxidoreductase (A-specific) (EC 1.3.1.9), encoded by EC960932_RS15625.
- 2-methylbutanoyl-ACP,2-methylbutyryl-ACP + proton + Malonyl-[acyl-carrier protein] → 4-methyl-3-oxo-hexanoyl-ACP + acyl carrier protein + Carbon dioxide in the cytosol. 4-methyl-3-oxo-hexanoyl-ACPmalonyl-[acyl-carrier-protein] C-acyltransferase (decarboxylating) (EC 2.3.1.41), encoded by EC960932_RS17365 and (EC960932_RS17345 or EC960932_RS18050).
- 4-methyl-3-oxo-hexanoyl-ACP + proton + Nicotinamide adenine dinucleotide phosphate - reduced ⇌ 4-methyl-3-hydroxy-hexanoyl-ACP + Nicotinamide adenine dinucleotide phosphate in the cytosol. 4-methyl-3-oxo-hexanoyl-ACPNADP+ oxidoreductase (EC 1.1.1.100), encoded by EC960932_RS18070 or EC960932_RS17355.
- 4-methyl-3-hydroxy-hexanoyl-ACP → 4-methyl-trans-hex-2-enoyl-ACP + Water in the cytosol. 4-methyl-3-hydroxy-hexanoyl-ACP hydro-lyase (EC 4.2.1.59), no gene assigned.
- 4-methyl-trans-hex-2-enoyl-ACP + proton + Nicotinamide adenine dinucleotide - reduced → 4-methyl-hexanoyl-ACP + Nicotinamide adenine dinucleotide in the cytosol. 4-methyl-trans-hex-2-enoyl-ACPNAD+ oxidoreductase (A-specific) (EC 1.3.1.9), encoded by EC960932_RS15625.
- 4-methyl-hexanoyl-ACP + proton + Malonyl-[acyl-carrier protein] → 6-methyl-3-oxo-octanoyl-ACP + acyl carrier protein + Carbon dioxide in the cytosol. 4-methyl-hexanoyl-ACPmalonyl-[acyl-carrier-protein] C-acyltransferase (decarboxylating) (EC 2.3.1.41), encoded by (EC960932_RS18050 or EC960932_RS17345) and EC960932_RS17365.
- 6-methyl-3-oxo-octanoyl-ACP + proton + Nicotinamide adenine dinucleotide phosphate - reduced ⇌ 6-methyl-3-hydroxy-octanoyl-ACP + Nicotinamide adenine dinucleotide phosphate in the cytosol. 6-methyl-3-oxo-octanoyl-ACPNADP+ oxidoreductase (EC 1.1.1.100), encoded by EC960932_RS18070 or EC960932_RS17355.
- 6-methyl-3-hydroxy-octanoyl-ACP → 6-methyl-trans-oct-2-enoyl-ACP + Water in the cytosol. 6-methyl-3-hydroxy-octanoyl-ACP hydro-lyase (EC 4.2.1.59), no gene assigned.
- 6-methyl-trans-oct-2-enoyl-ACP + proton + Nicotinamide adenine dinucleotide - reduced → 6-methyl-octanoyl-ACP + Nicotinamide adenine dinucleotide in the cytosol. 6-methyl-trans-oct-2-enoyl-ACPNAD+ oxidoreductase (A-specific) (EC 1.3.1.9), encoded by EC960932_RS15625.
- 6-methyl-octanoyl-ACP + proton + Malonyl-[acyl-carrier protein] → 8-methyl-3-oxo-decanoyl-ACP + acyl carrier protein + Carbon dioxide in the cytosol. 6-methyl-octanoyl-ACPmalonyl-[acyl-carrier-protein] C-acyltransferase (decarboxylating) (EC 2.3.1.41), encoded by EC960932_RS17365 and (EC960932_RS18050 or EC960932_RS17345).
- 8-methyl-3-oxo-decanoyl-ACP + proton + Nicotinamide adenine dinucleotide phosphate - reduced ⇌ 8-methyl-3-hydroxy-decanoyl-ACP + Nicotinamide adenine dinucleotide phosphate in the cytosol. 8-methyl-3-oxo-decanoyl-ACPNADP+ oxidoreductase (EC 1.1.1.100), encoded by EC960932_RS17355 or EC960932_RS18070.
- 8-methyl-3-hydroxy-decanoyl-ACP → 8-methyl-trans-dec-2-enoyl-ACP + Water in the cytosol. 8-methyl-3-hydroxy-decanoyl-ACP hydro-lyase (EC 4.2.1.59), no gene assigned.
- 8-methyl-trans-dec-2-enoyl-ACP + proton + Nicotinamide adenine dinucleotide - reduced → 8-methyl-decanoyl-ACP + Nicotinamide adenine dinucleotide in the cytosol. 8-methyl-trans-dec-2-enoyl-ACPNAD+ oxidoreductase (A-specific) (EC 1.3.1.9), encoded by EC960932_RS15625.
- 8-methyl-decanoyl-ACP + proton + Malonyl-[acyl-carrier protein] → 10-methyl-3-oxo-dodecanoyl-ACP + acyl carrier protein + Carbon dioxide in the cytosol. 8-methyl-decanoyl-ACPmalonyl-[acyl-carrier-protein] C-acyltransferase (decarboxylating) (EC 2.3.1.41), encoded by (EC960932_RS17345 or EC960932_RS18050) and EC960932_RS17365.
- 10-methyl-3-oxo-dodecanoyl-ACP + proton + Nicotinamide adenine dinucleotide phosphate - reduced ⇌ 10-methyl-3-hydroxy-dodecanoyl-ACP + Nicotinamide adenine dinucleotide phosphate in the cytosol. 10-methyl-3-oxo-dodecanoyl-ACPNADP+ oxidoreductase (EC 1.1.1.100), encoded by EC960932_RS17355 or EC960932_RS18070.
- 10-methyl-3-hydroxy-dodecanoyl-ACP → 10-methyl-trans-dodec-2-enoyl-ACP + Water in the cytosol. 10-methyl-3-hydroxy-dodecanoyl-ACP hydro-lyase (EC 4.2.1.59), no gene assigned.
- 10-methyl-trans-dodec-2-enoyl-ACP + proton + Nicotinamide adenine dinucleotide - reduced → 10-methyl-dodecanoyl-ACP + Nicotinamide adenine dinucleotide in the cytosol. 10-methyl-trans-dodec-2-enoyl-ACPNAD+ oxidoreductase (A-specific) (EC 1.3.1.9), encoded by EC960932_RS15625.
- 4-methyl-pentanoyl-ACP + proton + Malonyl-[acyl-carrier protein] → 6-methyl-3-oxo-heptanoyl-ACP + acyl carrier protein + Carbon dioxide in the cytosol. 4-methyl-pentanoyl-ACPmalonyl-[acyl-carrier-protein] C-acyltransferase (decarboxylating) (EC 2.3.1.41), encoded by EC960932_RS17365 and (EC960932_RS17345 or EC960932_RS18050).
- 6-methyl-3-oxo-heptanoyl-ACP + proton + Nicotinamide adenine dinucleotide phosphate - reduced ⇌ 6-methyl-3-hydroxy-heptanoyl-ACP + Nicotinamide adenine dinucleotide phosphate in the cytosol. 6-methyl-3-oxo-heptanoyl-ACPNADP+ oxidoreductase (EC 1.1.1.100), encoded by EC960932_RS17355 or EC960932_RS18070.
- Butyryl-ACP (n-C4:0ACP) + proton + Malonyl-[acyl-carrier protein] → 3-Oxohexanoyl-[acyl-carrier protein] + acyl carrier protein + Carbon dioxide in the cytosol. 3-oxoacyl-[acyl-carrier-protein] synthase (n-C6:0) (EC 2.3.1.41), encoded by (EC960932_RS17365 and (EC960932_RS17345 or EC960932_RS18050)) or EC960932_RS09745.
- 3-Oxohexanoyl-[acyl-carrier protein] + proton + Nicotinamide adenine dinucleotide phosphate - reduced ⇌ (R)-3-Hydroxyhexanoyl-[acyl-carrier protein] + Nicotinamide adenine dinucleotide phosphate in the cytosol. 3-oxoacyl-[acyl-carrier-protein] reductase (n-C6:0) (EC 1.1.1.100), encoded by EC960932_RS17355 or EC960932_RS18070.
- (R)-3-Hydroxyhexanoyl-[acyl-carrier protein] → Water + trans-Hex-2-enoyl-[acyl-carrier protein] in the cytosol. 3-hydroxyacyl-[acyl-carrier-protein] dehydratase (n-C6:0) (EC 4.2.1.59), no gene assigned.
- proton + Nicotinamide adenine dinucleotide - reduced + trans-Hex-2-enoyl-[acyl-carrier protein] → Hexanoyl-ACP (n-C6:0ACP) + Nicotinamide adenine dinucleotide in the cytosol. enoyl-[acyl-carrier-protein] reductase (NADH) (n-C6:0) (EC 1.3.1.9), encoded by EC960932_RS15625.
- proton + Hexanoyl-ACP (n-C6:0ACP) + Malonyl-[acyl-carrier protein] → 3-Oxooctanoyl-[acyl-carrier protein] + acyl carrier protein + Carbon dioxide in the cytosol. 3-oxoacyl-[acyl-carrier-protein] synthase (n-C8:0) (EC 2.3.1.41), encoded by (EC960932_RS17365 and (EC960932_RS18050 or EC960932_RS17345)) or EC960932_RS09745.
- 3-Oxooctanoyl-[acyl-carrier protein] + proton + Nicotinamide adenine dinucleotide phosphate - reduced ⇌ (R)-3-Hydroxyoctanoyl-[acyl-carrier protein] + Nicotinamide adenine dinucleotide phosphate in the cytosol. 3-oxoacyl-[acyl-carrier-protein] reductase (n-C8:0) (EC 1.1.1.100), encoded by EC960932_RS18070 or EC960932_RS17355.
- (R)-3-Hydroxyoctanoyl-[acyl-carrier protein] → Water + trans-Oct-2-enoyl-[acyl-carrier protein] in the cytosol. 3-hydroxyacyl-[acyl-carrier-protein] dehydratase (n-C8:0) (EC 4.2.1.59), no gene assigned.
- proton + Nicotinamide adenine dinucleotide - reduced + trans-Oct-2-enoyl-[acyl-carrier protein] → Nicotinamide adenine dinucleotide + Octanoyl-ACP (n-C8:0ACP) in the cytosol. enoyl-[acyl-carrier-protein] reductase (NADH) (n-C8:0) (EC 1.3.1.9), encoded by EC960932_RS15625.
- 6-methyl-heptanoyl-ACP + proton + Malonyl-[acyl-carrier protein] → 8-methyl-3-oxo-nonanoyl-ACP + acyl carrier protein + Carbon dioxide in the cytosol. 6-methyl-heptanoyl-ACPmalonyl-[acyl-carrier-protein] C-acyltransferase (decarboxylating) (EC 2.3.1.41), encoded by (EC960932_RS17345 or EC960932_RS18050) and EC960932_RS17365.
- 8-methyl-3-oxo-nonanoyl-ACP + proton + Nicotinamide adenine dinucleotide phosphate - reduced ⇌ 8-methyl-3-hydroxy-nonanoyl-ACP + Nicotinamide adenine dinucleotide phosphate in the cytosol. 8-methyl-3-oxo-nonanoyl-ACPNADP+ oxidoreductase (EC 1.1.1.100), encoded by EC960932_RS17355 or EC960932_RS18070.
- 8-methyl-nonanoyl-ACP + proton + Malonyl-[acyl-carrier protein] → 10-methyl-3-oxo-undecanoyl-ACP + acyl carrier protein + Carbon dioxide in the cytosol. 8-methyl-nonanoyl-ACPmalonyl-[acyl-carrier-protein] C-acyltransferase (decarboxylating) (EC 2.3.1.41), encoded by EC960932_RS17365 and (EC960932_RS18050 or EC960932_RS17345).
- 10-methyl-3-oxo-undecanoyl-ACP + proton + Nicotinamide adenine dinucleotide phosphate - reduced ⇌ 10-methyl-3-hydroxy-undecanoyl-ACP + Nicotinamide adenine dinucleotide phosphate in the cytosol. 10-methyl-3-oxo-undecanoyl-ACPNADP+ oxidoreductase (EC 1.1.1.100), encoded by EC960932_RS17355 or EC960932_RS18070.
- Acetyl-ACP + proton + Malonyl-[acyl-carrier protein] → acyl carrier protein + Acetoacetyl-ACP + Carbon dioxide in the cytosol. beta-ketoacyl-ACP synthase (EC 2.3.1.41), encoded by ((EC960932_RS17345 or EC960932_RS18050) and EC960932_RS17365) or EC960932_RS09745.
- Acetoacetyl-ACP + proton + Nicotinamide adenine dinucleotide phosphate - reduced ⇌ (3R)-3-Hydroxyacyl-[acyl-carrier protein] + Nicotinamide adenine dinucleotide phosphate in the cytosol. 3-oxoacyl-[acyl-carrier-protein] reductase (n-C4:0) (EC 1.1.1.100), encoded by EC960932_RS17355 or EC960932_RS18070.
- (3R)-3-Hydroxyacyl-[acyl-carrier protein] → But-2-enoyl-[acyl-carrier protein] + Water in the cytosol. 3-hydroxyacyl-[acyl-carrier-protein] dehydratase (n-C4:0) (EC 4.2.1.59), no gene assigned.
- But-2-enoyl-[acyl-carrier protein] + proton + Nicotinamide adenine dinucleotide - reduced → Butyryl-ACP (n-C4:0ACP) + Nicotinamide adenine dinucleotide in the cytosol. enoyl-[acyl-carrier-protein] reductase (NADH) (n-C4:0) (EC 1.3.1.9), encoded by EC960932_RS15625.
- 12-methyl-trans-tridec-2-enoyl-ACP + proton + Nicotinamide adenine dinucleotide - reduced → 12-methyl-tridecanoyl-ACP + Nicotinamide adenine dinucleotide in the cytosol. 12-methyl-trans-tridec-2-enoyl-ACPNAD+ oxidoreductase (A-specific) (EC 1.3.1.9), encoded by EC960932_RS15625.
- 14-methyl-trans-pentadec-2-enoyl-ACP + proton + Nicotinamide adenine dinucleotide - reduced → 14-methyl-pentadecanoyl-ACP + Nicotinamide adenine dinucleotide in the cytosol. 14-methyl-trans-pentadec-2-enoyl-ACPNAD+ oxidoreductase (A-specific) (EC 1.3.1.9), encoded by EC960932_RS15625.
- 4-methyl-trans-pent-2-enoyl-ACP + proton + Nicotinamide adenine dinucleotide - reduced → 4-methyl-pentanoyl-ACP + Nicotinamide adenine dinucleotide in the cytosol. 4-methyl-trans-pent-2-enoyl-ACPNAD+ oxidoreductase (A-specific) (EC 1.3.1.9), encoded by EC960932_RS15625.
- 6-methyl-trans-hept-2-enoyl-ACP + proton + Nicotinamide adenine dinucleotide - reduced → 6-methyl-heptanoyl-ACP + Nicotinamide adenine dinucleotide in the cytosol. 6-methyl-trans-hept-2-enoyl-ACPNAD+ oxidoreductase (A-specific) (EC 1.3.1.9), encoded by EC960932_RS15625.
- 8-methyl-trans-non-2-enoyl-ACP + proton + Nicotinamide adenine dinucleotide - reduced → 8-methyl-nonanoyl-ACP + Nicotinamide adenine dinucleotide in the cytosol. 8-methyl-trans-non-2-enoyl-ACPNAD+ oxidoreductase (A-specific) (EC 1.3.1.9), encoded by EC960932_RS15625.
- 2-Methylprop-2-enoyl-CoA + Water → (S)-3-Hydroxyisobutyryl-CoA in the cytosol. 3-hydroxyacyl-CoA dehydratase (3-hydroxyisobutyryl-CoA) (EC 4.2.1.17), encoded by EC960932_RS02255 or EC960932_RS09665.
- 2-methylcrotonoyl-CoA(4-) + Water ⇌ (2S,3S)-3-hydroxy-2-methylbutanoyl-CoA(4-) in the cytosol. 2-Methylprop-2-enoyl-CoA (2-Methylbut-2-enoyl-CoA) (EC 4.2.1.17), encoded by EC960932_RS09665 or EC960932_RS02255.
- (2S,3S)-3-hydroxy-2-methylbutanoyl-CoA(4-) + Nicotinamide adenine dinucleotide ⇌ 2-methylacetoacetyl-CoA(4-) + proton + Nicotinamide adenine dinucleotide - reduced in the cytosol. 3-hydroxyacyl-CoA dehydrogenase (2-Methylacetoacetyl-CoA) (EC 1.1.1.35), encoded by ((EC960932_RS09665 or EC960932_RS02255) and unknown gene) or (EC960932_RS09665 or EC960932_RS02255).
- ATP + Coenzyme A + tetradecanoate (n-C14:0) → AMP + Diphosphate + Tetradecanoyl-CoA (n-C14:0CoA) in the cytosol. Fatty-Acid- Coenzyme A Ligase (Tetradecanoate) (EC 6.2.1.3), encoded by WP_000954308.1 or EC960932_RS13135.
- ATP + Coenzyme A + Hexadecanoate (n-C16:0) → AMP + Palmitoyl-CoA (n-C16:0CoA) + Diphosphate in the cytosol. C160 Fatty Acid Activation (EC 6.2.1.3), encoded by EC960932_RS13135 or WP_000954308.1.
- ATP + Coenzyme A + Hexadecenoate (n-C16:1) ⇌ AMP + Hexadecenoyl-CoA (n-C16:1CoA) + Diphosphate in the cytosol. Fatty-Acid- Coenzyme A Ligase (Hexadecenoate), encoded by WP_000954308.1 or EC960932_RS13135.
- ATP + Coenzyme A + octadecanoate (n-C18:0) → AMP + Diphosphate + Stearoyl-CoA (n-C18:0CoA) in the cytosol. C180 Fatty Acid Activation (EC 6.2.1.3), encoded by WP_000954308.1 or EC960932_RS13135.
- ATP + Coenzyme A + octadecenoate (n-C18:1) → AMP + Octadecenoyl-CoA (n-C18:1CoA) + Diphosphate in the cytosol. C181 Fatty Acid Activation (EC 6.2.1.3), encoded by EC960932_RS13135 or WP_000954308.1.
- ATP + Coenzyme A + Fatty acid (Anteiso-C15:0) ⇌ fa4coa,Anteiso-C15:0 CoA Anteisopentadecanoyl-CoA + AMP + Diphosphate in the cytosol. fatty-acid--CoA ligase (ANTEISO15) (EC 6.2.1.3), encoded by WP_000954308.1 or EC960932_RS13135.
- ATP + Coenzyme A + Fatty acid (Anteiso-C17:0) ⇌ fa12coa,Anteiso-C17:0 CoA Anteisoheptadecanoyl-CoA + AMP + Diphosphate in the cytosol. fatty-acid--CoA ligase (ANTEISO17) (EC 6.2.1.3), encoded by WP_000954308.1 or EC960932_RS13135.
- ATP + Coenzyme A + Fatty acid (Iso-C14:0) ⇌ AMP + fa1coa,Iso-C14:0 CoA Isotetradecanoyl-CoA + Diphosphate in the cytosol. fatty-acid--CoA ligase (ISO14) (EC 6.2.1.3), encoded by EC960932_RS13135 or WP_000954308.1.
- ATP + Coenzyme A + Fatty acid (Iso-C15:0) ⇌ AMP + fa3coa,Iso-C15:0 CoA Isopentadecanoyl-CoA + Diphosphate in the cytosol. fatty-acid--CoA ligase (ISO15) (EC 6.2.1.3), encoded by WP_000954308.1 or EC960932_RS13135.
- ATP + Coenzyme A + Fatty acid (iso-C16:0) ⇌ AMP + fa6coa,Iso-C16:0 CoA Isohexadecanoyl-CoA + Diphosphate in the cytosol. fatty-acid--CoA ligase (ISO16) (EC 6.2.1.3), encoded by EC960932_RS13135 or WP_000954308.1.
- ATP + Coenzyme A + Fatty acid (Iso-C17:0) ⇌ AMP + fa11coa, Iso-C17:0 CoA Isoheptadecanoyl-CoA + Diphosphate in the cytosol. fatty-acid--CoA ligase (ISO17) (EC 6.2.1.3), encoded by EC960932_RS13135 or WP_000954308.1.
- Acetoacetyl-CoA + proton + Nicotinamide adenine dinucleotide - reduced ⇌ (S)-3-hydroxybutanoyl-CoA(4-) + Nicotinamide adenine dinucleotide in the cytosol. 3-hydroxyacyl-CoA dehydrogenase (acetoacetyl-CoA) (EC 1.1.1.35), encoded by ((EC960932_RS02255 or EC960932_RS09665) and unknown gene) or (EC960932_RS02255 or EC960932_RS09665).
- (S)-3-hydroxybutanoyl-CoA(4-) ⇌ crotonoyl-CoA(4-) + Water in the cytosol. 3-hydroxyacyl-CoA dehydratase (3-hydroxybutanoyl-CoA) (EC 4.2.1.17), encoded by EC960932_RS09665 or EC960932_RS02255.
- 3-Oxohexanoyl-CoA + proton + Nicotinamide adenine dinucleotide - reduced ⇌ (S)-3-Hydroxyhexanoyl-CoA + Nicotinamide adenine dinucleotide in the cytosol. 3-hydroxyacyl-CoA dehydrogenase (3-oxohexanoyl-CoA) (EC 1.1.1.35), encoded by ((EC960932_RS09665 or EC960932_RS02255) and unknown gene) or (EC960932_RS02255 or EC960932_RS09665).
- 3-Oxooctanoyl-CoA + proton + Nicotinamide adenine dinucleotide - reduced ⇌ (S)-3-Hydroxyoctanoyl-CoA + Nicotinamide adenine dinucleotide in the cytosol. 3-hydroxyacyl-CoA dehydrogenase (3-oxooctanoyl-CoA) (EC 1.1.1.35), encoded by ((EC960932_RS09665 or EC960932_RS02255) and unknown gene) or (EC960932_RS09665 or EC960932_RS02255).
- (S)-3-Hydroxyoctanoyl-CoA ⇌ Water + trans-Oct-2-enoyl-CoA in the cytosol. 3-hydroxyacyl-CoA dehydratase (3-hydroxyoctanoyl-CoA) (EC 4.2.1.17), encoded by EC960932_RS02255 or EC960932_RS09665.
- 3-Oxodecanoyl-CoA + proton + Nicotinamide adenine dinucleotide - reduced ⇌ (S)-3-Hydroxydecanoyl-CoA + Nicotinamide adenine dinucleotide in the cytosol. 3-hydroxyacyl-CoA dehydrogenase (3-oxodecanoyl-CoA) (EC 1.1.1.35), encoded by (unknown gene and (EC960932_RS09665 or EC960932_RS02255)) or (EC960932_RS02255 or EC960932_RS09665).
- (S)-3-Hydroxydecanoyl-CoA ⇌ trans-Dec-2-enoyl-CoA + Water in the cytosol. 3-hydroxyacyl-CoA dehydratase (3-hydroxydecanoyl-CoA) (EC 4.2.1.17), encoded by EC960932_RS09665 or EC960932_RS02255.
- 3-Oxododecanoyl-CoA + proton + Nicotinamide adenine dinucleotide - reduced ⇌ (S)-3-Hydroxydodecanoyl-CoA + Nicotinamide adenine dinucleotide in the cytosol. 3-hydroxyacyl-CoA dehydrogenase (3-oxododecanoyl-CoA) (EC 1.1.1.35), encoded by ((EC960932_RS02255 or EC960932_RS09665) and unknown gene) or (EC960932_RS02255 or EC960932_RS09665).
- (S)-3-Hydroxydodecanoyl-CoA ⇌ trans-Dodec-2-enoyl-CoA + Water in the cytosol. 3-hydroxyacyl-CoA dehydratase (3-hydroxydodecanoyl-CoA) (EC 4.2.1.17), encoded by EC960932_RS09665 or EC960932_RS02255.
- 3-Oxotetradecanoyl-CoA + proton + Nicotinamide adenine dinucleotide - reduced ⇌ (S)-3-Hydroxytetradecanoyl-CoA + Nicotinamide adenine dinucleotide in the cytosol. 3-hydroxyacyl-CoA dehydrogenase (3-oxotetradecanoyl-CoA) (EC 1.1.1.35), encoded by (unknown gene and (EC960932_RS09665 or EC960932_RS02255)) or (EC960932_RS09665 or EC960932_RS02255).
- (S)-3-Hydroxytetradecanoyl-CoA ⇌ Water + trans-Tetradec-2-enoyl-CoA in the cytosol. 3-hydroxyacyl-CoA dehydratase (3-hydroxytetradecanoyl-CoA) (EC 4.2.1.17), encoded by EC960932_RS09665 or EC960932_RS02255.
- 3-oxopalmitoyl-CoA(4-) + proton + Nicotinamide adenine dinucleotide - reduced ⇌ (S)-3-Hydroxyhexadecanoyl-CoA + Nicotinamide adenine dinucleotide in the cytosol. 3-hydroxyacyl-CoA dehydrogenase (3-oxohexadecanoyl-CoA) (EC 1.1.1.35), encoded by (unknown gene and (EC960932_RS09665 or EC960932_RS02255)) or (EC960932_RS02255 or EC960932_RS09665).
- (S)-3-Hydroxyhexadecanoyl-CoA ⇌ Water + trans-Hexadec-2-enoyl-CoA in the cytosol. 3-hydroxyacyl-CoA dehydratase (3-hydroxyhexadecanoyl-CoA) (EC 4.2.1.17), encoded by EC960932_RS02255 or EC960932_RS09665.
- (3S)-3-Hydroxyadipyl-CoA + Nicotinamide adenine dinucleotide → proton + Nicotinamide adenine dinucleotide - reduced + 3-Oxoadipyl-CoA in the cytosol. 3-hydroxyadipyl-CoA dehydrogenase (NADH) (EC 1.1.1.35), encoded by ((EC960932_RS09665 or EC960932_RS02255) and unknown gene) or (EC960932_RS09665 or EC960932_RS02255).
- docosanoylcoa + Water ⇌ Coenzyme A + Behenic acid + proton in the cytosol. Palmitoyl Coenzyme A Hydrolase, encoded by EC960932_RS21315 or EC960932_RS10540 or WP_000419031.1.
- Water + tetracosanoyl-CoA (n-C24:0CoA) ⇌ Coenzyme A + proton + lignocerate in the cytosol. Palmitoyl Coenzyme A Hydrolase (EC 3.1.2.2), encoded by EC960932_RS21315 or WP_000419031.1 or EC960932_RS10540.
- Water + nervonyl coenzyme A ⇌ Coenzyme A + proton + nervonate in the cytosol. RE3237, encoded by WP_000419031.1 or EC960932_RS10540 or EC960932_RS21315.
- 11-cis-eicosenoyl-CoA + Water ⇌ Eicosenoic acid + Coenzyme A + proton in the cytosol. RE3238, encoded by WP_000419031.1 or EC960932_RS10540 or EC960932_RS21315.
- cis-13-docosenoyl-CoA + Water ⇌ Coenzyme A + docosenoic acid (C22:1) + proton in the cytosol. RE3239, encoded by EC960932_RS21315 or WP_000419031.1 or EC960932_RS10540.